One subsystem of Gut microbiome atlas model msp_0648, a genome-scale metabolic model of Holdemanella biformis (metagenomic species pangenome msp_0648): 6 reactions.
The model file names no subsystems; reactions are grouped by the subsystem or pathway that their identifiers have in BiGG, VMH, KEGG or MetaCyc, so a group may be only a fragment of its pathway.

1. L-Tryptophan:oxygen 2-oxidoreductase(decarboxylating), EC 1.13.12.3
   O2 + L-Tryptophan => H2O + CO2 + Indole-3-acetamide  (cytosol)

2. N-Formylanthranilate amidohydrolase, EC 3.5.1.9
   H2O + Formylanthranilate <=> Formate + H+ + Anthranilate  (cytosol)

3. N-Formyl-L-kynurenine amidohydrolase, EC 3.5.1.9
   H2O + N-Formylkynurenine <=> Formate + H+ + L-Kynurenine  (cytosol)

4. Aryl-formylamine amidohydrolase, EC 3.5.1.9
   H2O + 5-Hydroxy-N-formylkynurenine <=> Formate + H+ + 5-Hydroxykynurenine  (cytosol)

5. Indole-3-acetaldehyde:NAD+ oxidoreductase, EC 1.2.1.3
   H2O + NAD + Indoleacetaldehyde => NADH + 2 H+ + Indoleacetate  (cytosol)

6. 5-Hydroxyindoleacetaldehyde:NAD+ oxidoreductase, EC 1.2.1.3
   H2O + NAD + 5-Hydroxyindoleacetaldehyde => NADH + 2 H+ + 5-Hydroxyindoleacetate  (cytosol)

Subsystem: Tryptophan metabolism